AGORA2 Bacteroides vulgatus dnLKV7: Bile acid metabolism
Organism: Bacteroides vulgatus dnLKV7
5 reactions.

- glycochenodeoxycholate + H2O -> chenodeoxycholate + Glycine + H+ in the periplasm. Glycochenodeoxycholate hydrolysis by bile salt hydrolase (EC 3.5.1.24), periplasmatic, no gene assigned.
- Glycodeoxycholic Acid + H2O -> deoxycholic acid + Glycine + H+ in the periplasm. Glycodeoxycholate hydrolysis by bile salt hydrolase (EC 3.5.1.24), periplasmatic, no gene assigned.
- H2O + taurochenodeoxycholate -> chenodeoxycholate + H+ + Taurine in the periplasm. Taurochenodeoxycholate hydrolysis by bile salt hydrolase (EC 3.5.1.24, EC 3.5.1.74), periplasmatic, no gene assigned.
- H2O + taurocholate -> Cholate + H+ + Taurine in the periplasm. Taurocholate hydrolysis by bile salt hydrolase (EC 3.5.1.24), periplasmatic, no gene assigned.
- H2O + Taurodeoxycholic acid -> deoxycholic acid + Taurine in the periplasm. Taurodeoxycholate hydrolysis by bile salt hydrolase (EC 3.5.1.24), periplasmatic, no gene assigned.